Retinol metabolism in Bordetella pertussis (strain Tohama I / ATCC BAA-589 / NCTC 13251)
Subsystem of Path2Models BMID000000141428, a genome-scale metabolic model of Bordetella pertussis (strain Tohama I / ATCC BAA-589 / NCTC 13251). It holds 2 reactions and 3 genes.
The model assigns no subsystems; reactions are grouped by the KEGG pathway of their KEGG reaction, so a group may be only a fragment of its pathway. Arrows are two-way because the pipeline did not curate directions.

1. retinol:NAD+ oxidoreductase (MNXR4592_i), EC 1.1.1.1, 1.1.1.105
   H(+) + NADH(2-) + retinal <=> all-trans-retinol + NAD(+)  (intracellular)
   Genes: BP0777 or BP2601 or BP3751

2. retinol: NADP+ oxidoreductase (MNXR4593_i), EC 1.1.1.-, 1.1.1.105, 1.1.1.300
   H(+) + retinal + NADPH <=> all-trans-retinol + NADP(+)  (intracellular)
   Genes: BP0777 or BP2601 or BP3751

Genes: BP0777, BP2601, BP3751